Pelethenecus_faecipullorum_corn_gapFilled_adapted (ParkinsonLab/Chicken_microbiome): L-arginine biosynthesis IV (archaebacteria)
Organism: an organism or community that the file does not name
3 reactions and 3 genes.

- H2O + L-Glutamine -> NH3 + L-Glutamate in the cytosol. L-Glutamine amidohydrolase (EC 6.3.5.5, 2.7.2.9), encoded by (k141_95_53638_56784 and k141_95_52581_53606) or k141_100_34512_36308.
- H2O + 2 ATP + L-Glutamine + H2CO3 -> 2 ADP + Phosphate + 2 H+ + Carbamoylphosphate + L-Glutamate in the cytosol. hydrogen-carbonate:L-glutamine amido-ligase (ADP-forming, carbamate-phosphorylating) (EC 6.3.5.5, 2.7.2.9), encoded by k141_95_53638_56784 and k141_95_52581_53606.
- 2 ATP + NH3 + H2CO3 -> 2 ADP + Phosphate + 2 H+ + Carbamoylphosphate in the cytosol. rxn07456 (EC 6.3.5.5, 2.7.2.9), encoded by k141_95_53638_56784 and k141_95_52581_53606.

Genes: k141_95_53638_56784, k141_95_52581_53606, k141_100_34512_36308